D-Glutamine and D-glutamate metabolism in Prevotella copri 1 (metagenomic species pangenome msp_0041)
Subsystem of Gut microbiome atlas model msp_0041, a genome-scale metabolic model of Prevotella copri 1 (metagenomic species pangenome msp_0041). It holds 3 reactions.
The model file names no subsystems; reactions are grouped by the subsystem or pathway that their identifiers have in BiGG, VMH, KEGG or MetaCyc, so a group may be only a fragment of its pathway.

1. L-Glutamate racemase (rxn00193), EC 5.1.1.3
   L-Glutamate <=> D-Glutamate  (cytosol)

2. UDP-N-acetylmuramoyl-L-alanine:D-glutamate ligase(ADP-forming) (rxn02008), EC 6.3.2.9
   ATP + D-Glutamate + UDP-N-acetylmuramoyl-L-alanine => ADP + Phosphate + H+ + UDP-N-acetylmuramoyl-L-alanyl-D-glutamate  (cytosol)

3. UDP-N-acetylmuramate:L-alanine ligase (ADP-forming) (rxn02286), EC 6.3.2.8
   ATP + L-Alanine + UDP-MurNAc => ADP + Phosphate + H+ + UDP-N-acetylmuramoyl-L-alanine  (cytosol)